pyrimidine deoxyribonucleotides biosynthesis from CTP in an organism or community that the file does not name
Subsystem of LF82 (PaulineGHG/aucomana), a genome-scale metabolic model of an organism or community that the file does not name. It holds 6 reactions and 13 genes.

- H2O + CTP -> H+ + phosphate + CDP in the cytosol. CTP diphosphohydrolase, encoded by LF82_1828.
- CDP + a reduced thioredoxin -> dCDP + an oxidized thioredoxin + H2O in the cytosol. ribonucleoside-diphosphate reductase 2, encoded by (LF82_1515) or (LF82_1512) or (LF82_1514) or (LF82_1511) or (LF82_2046).
- dCDP + ATP -> dCTP + ADP in the cytosol. Nucleoside diphosphate kinase, encoded by LF82_1474.
- a 5,10-methylenetetrahydrofolate + dUMP -> dTMP + a 7,8-dihydrofolate in the cytosol. Thymidylate synthase, encoded by (LF82_2267) or (LF82_3396).
- ATP + dTMP -> ADP + dTDP in the cytosol. Thymidylate kinase, encoded by (LF82_2273) or (LF82_3536) or (LF82_0685) or (LF82_2708).
- dTDP + ATP -> dTTP + ADP in the cytosol. Nucleoside diphosphate kinase, encoded by LF82_1474.